Methylglyoxal Metabolism in Eisenbergiella tayi NML 110608
Subsystem of EMBL GEMs Eisenbergiella tayi NML 110608, a genome-scale metabolic model of Eisenbergiella tayi NML 110608. It holds 5 reactions and 10 genes.
The model file names no subsystems; reactions are grouped by the subsystem or pathway that their identifiers have in BiGG, VMH, KEGG or MetaCyc, so a group may be only a fragment of its pathway.

1. Lacaldehyde reductase (R-propane-1,2-diol forming) (LCARR), EC 1.1.1.77
   H+ + D-Lactaldehyde + NADH <=> (R)-Propane-1,2-diol + NAD+  (cytosol)
   Genes: WP_069151443.1

2. Methylglyoxal synthase (MGSA), EC 4.2.3.3
   Dihydroxyacetone phosphate => Methylglyoxal + Phosphate  (cytosol)
   Genes: BLA28_RS27305 [WP_009252765_1] or WP_025482310.1 or WP_069151684.1 (can also be spontaneous)

3. Aldose reductase (methylglyoxal) (ALR2), EC 1.1.1.-
   H+ + Methylglyoxal + NADPH => Acetol + NADP+  (cytosol)
   Genes: WP_069151161.1 or WP_069153466.1 or mgrA [WP_069155288_1]

4. Lactoylglutathione lyase (LGTHL), EC 4.4.1.5
   Reduced glutathione + Methylglyoxal => (R)-S-Lactoylglutathione  (cytosol)
   Genes: WP_069151349.1 or gloA2 [WP_069154104_1]

5. Hydroxyacylglutathione hydrolase (GLYOX), EC 3.1.2.6
   H2O + (R)-S-Lactoylglutathione => Reduced glutathione + H+ + D-Lactate  (cytosol)
   Genes: WP_069154404.1

Genes: WP_069151161.1, WP_069153466.1, mgrA, WP_069154404.1, WP_069151443.1, WP_069151349.1, gloA2, BLA28_RS27305, WP_025482310.1, WP_069151684.1